One carbon pool by folate in an organism or community that the file does not name
Subsystem of S25_minglc_871_04-11-2021 (andreas-wagner-uzh/community-assembly-2022), a genome-scale metabolic model of an organism or community that the file does not name. It holds 4 reactions.
The model file names no subsystems; reactions are grouped by the subsystem or pathway that their identifiers have in BiGG, VMH, KEGG or MetaCyc, so a group may be only a fragment of its pathway.

- H2O + methf + gar => H+ + Tetrahydrofolate + fgam in the cytosol. rxn03005, no gene assigned.
- NADPH + H+ + 5-10-Methylenetetrahydrofolate => NADP + 5mthf in the cytosol. 5-methyltetrahydrofolate:NADP+ oxidoreductase, no gene assigned.
- NADP + dhf <=> NADPH + H+ + Folate in the cytosol. Dihydrofolate:NADP+ oxidoreductase, no gene assigned.
- 2 NADH + 2 H+ + Folate => 2 NAD + Tetrahydrofolate in the cytosol. 5,6,7,8-Tetrahydrofolate:NAD+ oxidoreductase, no gene assigned.